Primary bile acid biosynthesis in Bifidobacterium longum subsp. infantis
Subsystem of 1682.258 (emmamglass/ProbioticsAndWomensHealth), a genome-scale metabolic model of Bifidobacterium longum subsp. infantis. It holds 4 reactions and 1 gene.
The model file names no subsystems; reactions are grouped by the subsystem or pathway that their identifiers have in BiGG, VMH, KEGG or MetaCyc, so a group may be only a fragment of its pathway.
The model names genes by KEGG entries, such as bbv:HMPREF9228_0895. These are probably homologs, not this organism's own genes.

reaction | equation | compartment | EC | gene rule | PMID
Glycochenodeoxycholate amidohydrolase | Glycochenodeoxycholate + H2O <=> Chenodiol + Glycine | cytosol | 3.5.1.24 | bbv:HMPREF9228_0895 | -
Glycocholate amidohydrolase | Glycocholate + H2O <=> Cholate + Glycine | cytosol | 3.5.1.24 | bbv:HMPREF9228_0895 | -
Taurocholate amidohydrolase | Taurocholate + H2O <=> Taurine + Cholate | cytosol | 3.5.1.24 | bbv:HMPREF9228_0895 | -
chenodeoxycholoyltaurine amidohydrolase | Taurochenodeoxycholate + H2O <=> Taurine + Chenodiol | cytosol | 3.5.1.24, 3.5.1.74 | bbv:HMPREF9228_0895 | -